blankName (saracardoso/Metabolic_Models): Blood group biosynthesis
Organism: Homo sapiens
49 reactions and 16 genes.

- LacCer pool + UDP-N-acetylglucosamine -> H+ + lc3Cer + UDP in the Golgi apparatus. MAR08275 (EC 2.4.1.206), encoded by B3GNT5. KEGG R05971; MetaNetX MNXR96198. Closed in the default model.
- lc3Cer + UDP-galactose -> H+ + lc4Cer + UDP in the Golgi apparatus. MAR08276 (EC 2.4.1.-), encoded by B3GALT5. KEGG R06006; MetaNetX MNXR96167. Closed in the default model.
- GDP-L-fucose + lc4Cer -> GDP + H+ + type I H glycolipid in the Golgi apparatus. MAR08262 (EC 2.4.1.69), encoded by FUT1 or FUT2. MetaNetX MNXR99725. Closed in the default model.
- type I H glycolipid + UDP-N-acetyl-D-galactosamine -> H+ + type I A glycolipid + UDP in the Golgi apparatus. MAR08263, encoded by ABO. MetaNetX MNXR95168. Closed in the default model.
- GDP-L-fucose + type I A glycolipid -> fucacgalfucgalacglcgalgluside heparan sulfate + GDP + H+ in the Golgi apparatus. MAR08264 (EC 2.4.1.65), encoded by FUT5 or FUT6 or FUT3. KEGG R06162; MetaNetX MNXR99741. Closed in the default model.
- type I H glycolipid + UDP-galactose -> H+ + type I B glycolipid + UDP in the Golgi apparatus. MAR08267 (EC 2.4.1.40), encoded by ABO. MetaNetX MNXR95170. Closed in the default model.
- GDP-L-fucose + type I B glycolipid -> fucgalfucgalacglcgalgluside heparan sulfate + GDP + H+ in the Golgi apparatus. MAR08268 (EC 2.4.1.65), encoded by FUT5 or FUT6 or FUT3. KEGG R06162; MetaNetX MNXR99745. Closed in the default model.
- GDP-L-fucose + type I H glycolipid -> GDP + glycolipid + H+ in the Golgi apparatus. MAR08271 (EC 2.4.1.65), encoded by FUT5 or FUT6 or FUT3. MetaNetX MNXR99743. Closed in the default model.
- GDP-L-fucose + type I H glycolipid -> GDP + H+ + Leb Glycolipid in the Golgi apparatus. Fucosyltransferase 3 (Galactoside 3 (4)-L-Fucosyltransferase, Lewis Blood Group Included) 1 (EC 2.4.1.65), encoded by FUT3. PMID 12424536, 12493760, 1977660. MetaNetX MNXR99739. Closed in the default model.
- CMP-N-acetylneuraminate + lc4Cer -> acngalacglcgalgluside heparan sulfate + CMP + H+ in the Golgi apparatus. MAR08318 (EC 2.4.99.6), encoded by ST3GAL4 or ST3GAL3. MetaNetX MNXR104549. Closed in the default model.
- acngalacglcgalgluside heparan sulfate + GDP-L-fucose -> GDP + H+ + IV3Neu5Ac,III4Fuc-Lc4Cer in the Golgi apparatus. MAR08319, encoded by FUT3. MetaNetX MNXR99739. Closed in the default model.
- lc3Cer + UDP-galactose -> H+ + lactoneotetraosylceramide + UDP in the Golgi apparatus. MAR08277 (EC 2.4.1.-), encoded by B3GNT3. MetaNetX MNXR96173. Closed in the default model.
- lactoneotetraosylceramide + UDP-N-acetylglucosamine -> H+ + nLc5Cer + UDP in the Golgi apparatus. MAR08278 (EC 2.4.1.-), encoded by B3GNT2. MetaNetX MNXR96169. Closed in the default model.
- nLc5Cer [Golgi apparatus] + UDP-galactose [Golgi apparatus] -> H+ [Golgi apparatus] + nLc6Cer [cytosol] + UDP [Golgi apparatus]. MAR08279 (EC 2.4.1.-), encoded by B3GNT3. MetaNetX MNXR96177. Closed in the default model.
- nLc5Cer + UDP-galactose -> H+ + nLc6Cer + UDP in the Golgi apparatus. UDP-GlcNac:Betagal Beta-1, 3-N-Acetylglucosaminyltransferase 3, Golgi Apparatus, encoded by B3GNT3. PMID 10072769. MetaNetX MNXR96177. Closed in the default model.
- GDP-L-fucose + nLc6Cer -> GDP + H+ + VI2Fuc-nLc6 in the Golgi apparatus. MAR08291 (EC 2.4.1.69), encoded by FUT1 or FUT2. KEGG R06035; MetaNetX MNXR99731. Closed in the default model.
- UDP-N-acetyl-D-galactosamine + VI2Fuc-nLc6 -> acgalfucgalacglcgal14acglcgalgluside heparan sulfate + H+ + UDP in the Golgi apparatus. MAR08292 (EC 2.4.1.40), encoded by ABO. MetaNetX MNXR95178. Closed in the default model.
- acgalfucgalacglcgal14acglcgalgluside heparan sulfate + UDP-galactose -> galacgalfucgalacglcgal14acglcgalgluside heparan sulfate + H+ + UDP in the Golgi apparatus. MAR08293 (EC 2.4.1.-), encoded by B3GNT3. MetaNetX MNXR96179. Closed in the default model.
- galacgalfucgalacglcgal14acglcgalgluside heparan sulfate + GDP-L-fucose -> fucgalacgalfucgalacglcgal14acglcgalgluside heparan sulfate + GDP + H+ in the Golgi apparatus. MAR08294 (EC 2.4.1.69), encoded by FUT1 or FUT2. MetaNetX MNXR99733. Closed in the default model.
- fucgalacgalfucgalacglcgal14acglcgalgluside heparan sulfate + UDP-N-acetyl-D-galactosamine -> H+ + type IIIAb + UDP in the Golgi apparatus. MAR08295 (EC 2.4.1.40), encoded by ABO. MetaNetX MNXR95180. Closed in the default model.
- UDP-galactose + VI2Fuc-nLc6 -> galfucgalacglcgal14acglcgalgluside heparan sulfate + H+ + UDP in the Golgi apparatus. MAR08298 (EC 2.4.1.40), encoded by ABO. MetaNetX MNXR95182. Closed in the default model.
- GDP-L-fucose + VI2Fuc-nLc6 -> fucfucgalacglcgal14acglcgalgluside heparan sulfate + GDP + H+ in the Golgi apparatus. MAR08330 (EC 2.4.1.-), encoded by FUT9. MetaNetX MNXR99757. Closed in the default model.
- fucfucgalacglcgal14acglcgalgluside heparan sulfate + GDP-L-fucose -> fucfucfucgalacglcgal14acglcgalgluside heparan sulfate + GDP + H+ in the Golgi apparatus. MAR08331 (EC 2.4.1.-), encoded by FUT9. MetaNetX MNXR99759. Closed in the default model.
- nLc6Cer + UDP-N-acetylglucosamine -> H+ + nLc7Cer + UDP in the Golgi apparatus. MAR08305, encoded by B3GNT2. KEGG R05974; MetaNetX MNXR96171. Closed in the default model.
- nLc7Cer + UDP-galactose -> H+ + nLc8Cer + UDP in the Golgi apparatus. MAR08306 (EC 2.4.1.-), encoded by B3GNT3. KEGG R06097; MetaNetX MNXR96183. Closed in the default model.
- GDP-L-fucose + nLc8Cer -> fucgalacglc13galacglcgal14acglcgalgluside heparan sulfate + GDP + H+ in the Golgi apparatus. MAR08307 (EC 2.4.1.-), encoded by FUT9. MetaNetX MNXR99769. Closed in the default model.
- fucgalacglc13galacglcgal14acglcgalgluside heparan sulfate + GDP-L-fucose -> fucfucgalacglc13galacglcgal14acglcgalgluside heparan sulfate + GDP + H+ in the Golgi apparatus. MAR08308 (EC 2.4.1.-), encoded by FUT9. MetaNetX MNXR99747. Closed in the default model.
- fucfucgalacglc13galacglcgal14acglcgalgluside heparan sulfate + GDP-L-fucose -> fucfucfucgalacglc13galacglcgal14acglcgalgluside heparan sulfate + GDP + H+ in the Golgi apparatus. MAR08309 (EC 2.4.1.-), encoded by FUT9. MetaNetX MNXR99749. Closed in the default model.
- nLc6Cer + UDP-N-acetylglucosamine -> G00077 + H+ + UDP in the Golgi apparatus. MAR08316 (EC 2.4.1.150), encoded by GCNT2. KEGG R06189; MetaNetX MNXR100079. Closed in the default model.
- G00077 [Golgi apparatus] + UDP-galactose [Golgi apparatus] -> H+ [cytosol] + iso-nLc8Cer [cytosol] + UDP [Golgi apparatus]. MAR08317 (EC 2.4.1.-), encoded by B3GNT3. MetaNetX MNXR96181. Closed in the default model.
- G00077 + UDP-galactose -> H+ + UDP + I-Antigen in the Golgi apparatus. UDP-GlcNac:Betagal Beta-1, 3-N-Acetylglucosaminyltransferase 3, Golgi Apparatus, encoded by B3GNT3. PMID 10072769. MetaNetX MNXR96181. Closed in the default model.
- 2 GDP-L-fucose + I-Antigen -> fucfucgalacglcgalacglcgal14acglcgalgluside heparan sulfate + 2 GDP + 2 H+ in the Golgi apparatus. Galactoside 2-Alpha-L-Fucosyltransferase 1 (EC 2.4.1.69), encoded by FUT1. PMID 2118655. MetaNetX MNXR99731. Closed in the default model.
- fucfucgalacglcgalacglcgal14acglcgalgluside heparan sulfate + 2 UDP-galactose -> galgalfucfucgalacglcgalacglcgal14acglcgalgluside heparan sulfate + 2 H+ + 2 UDP in the Golgi apparatus. MAR08302 (EC 2.4.1.40), encoded by ABO. MetaNetX MNXR95184. Closed in the default model.
- GDP-L-fucose + nLc6Cer -> GDP + H+ + V3Fuc-nLc6Cer in the Golgi apparatus. MAR08332 (EC 2.4.1.-), encoded by FUT9. KEGG R06038; MetaNetX MNXR99761. Closed in the default model.
- GDP-L-fucose + V3Fuc-nLc6Cer -> fucfuc132galacglcgal14acglcgalgluside heparan sulfate + GDP + H+ in the Golgi apparatus. MAR08333 (EC 2.4.1.-), encoded by FUT9. MetaNetX MNXR99763. Closed in the default model.
- GDP-L-fucose + nLc6Cer -> GDP + H+ + III3Fuc-nLc6Cer in the Golgi apparatus. MAR08334 (EC 2.4.1.-), encoded by FUT9. KEGG R06230; MetaNetX MNXR99768. Closed in the default model.
- CMP-N-acetylneuraminate + nLc6Cer -> CMP + H+ + VI3NeuAc-nLc6Cer in the Golgi apparatus. MAR08337 (EC 2.4.99.10), encoded by ST3GAL6. KEGG R06037; MetaNetX MNXR104553. Closed in the default model.
- GDP-L-fucose + lactoneotetraosylceramide -> GDP + H+ + type II H glycolipid in the Golgi apparatus. MAR08280 (EC 2.4.1.69), encoded by FUT1 or FUT2. MetaNetX MNXR99727. Closed in the default model.
- type II H glycolipid + UDP-galactose -> galfuc12gal14acglcgalgluside heparan sulfate + H+ + UDP in the Golgi apparatus. MAR08281 (EC 2.4.1.40), encoded by ABO. MetaNetX MNXR95172. Closed in the default model.
- type II H glycolipid + UDP-N-acetyl-D-galactosamine -> acgalfuc12gal14acglcgalgluside heparan sulfate + H+ + UDP in the Golgi apparatus. MAR08284 (EC 2.4.1.40), encoded by ABO. MetaNetX MNXR95174. Closed in the default model.
- acgalfuc12gal14acglcgalgluside heparan sulfate + UDP-galactose -> galacgalfuc12gal14acglcgalgluside heparan sulfate + H+ + UDP in the Golgi apparatus. MAR08285 (EC 2.4.1.-), encoded by B3GNT3. MetaNetX MNXR96175. Closed in the default model.
- galacgalfuc12gal14acglcgalgluside heparan sulfate + GDP-L-fucose -> GDP + H+ + type III H glycolipid in the Golgi apparatus. MAR08286 (EC 2.4.1.69), encoded by FUT1 or FUT2. MetaNetX MNXR99729. Closed in the default model.
- type III H glycolipid + UDP-N-acetyl-D-galactosamine -> H+ + type III A glycolipid + UDP in the Golgi apparatus. MAR08288 (EC 2.4.1.40), encoded by ABO. KEGG R06197; MetaNetX MNXR95176. Closed in the default model.
- GDP-L-fucose + type II H glycolipid -> GDP + glycolipid + H+ in the Golgi apparatus. MAR08287 (EC 2.4.1.-), encoded by FUT9. MetaNetX MNXR99755. Closed in the default model.
- GDP-L-fucose + type II H glycolipid -> GDP + H+ + Ley Glycolipid in the Golgi apparatus. Alpha- (1, 3)-Fucosyltransferase (EC 2.4.1.152), encoded by FUT9. PMID 10386598. MetaNetX MNXR99751. Closed in the default model.
- GDP-L-fucose + lactoneotetraosylceramide -> GDP + H+ + lacto-N-fucopentaosyl-III-ceramide in the Golgi apparatus. MAR08322 (EC 2.4.1.-), encoded by FUT9. MetaNetX MNXR99751. Closed in the default model.
- CMP-N-acetylneuraminate + lactoneotetraosylceramide -> CMP + H+ + sialyl-3-paragloboside in the Golgi apparatus. MAR08325 (EC 2.4.99.10), encoded by ST3GAL6. MetaNetX MNXR104551. Closed in the default model.
- GDP-L-fucose + sialyl-3-paragloboside -> GDP + H+ + IV3NeuAc,III3Fuc-nLc4Cer in the Golgi apparatus. MAR08326 (EC 2.4.1.-), encoded by FUT9. KEGG R06075; MetaNetX MNXR99753. Closed in the default model.
- CMP-N-acetylneuraminate + sialyl-3-paragloboside -> 3,8-LD1 + CMP + H+ in the Golgi apparatus. MAR08327 (EC 2.4.99.-), encoded by ST8SIA5. KEGG R06032; MetaNetX MNXR104590. Closed in the default model.